Pathway: Flagellar assembly - Dysgonomonas sp. HDW5B
KEGG pathway dyh02040
Organism: Dysgonomonas sp. HDW5B (Prokaryotes > Bacteria > Bacteroidota > Dysgonomonas)
The steps and any description are KEGG's general ones. This genome's genes are matched to them by orthology.
Only part of this genome's gene assignments is listed here.
Class: Cellular Processes > Cell motility

Genes
rpoN (G7051_07560): RNA polymerase sigma-54 factor [K03092]
